One subsystem of Streptococcus_danieliae_DSM22233.comb (thh32/MiMiC2), a genome-scale metabolic model of Streptococcus danieliae: 3 reactions and 13 genes.
The model file names no subsystems; reactions are grouped by the subsystem or pathway that their identifiers have in BiGG, VMH, KEGG or MetaCyc, so a group may be only a fragment of its pathway.

reaction | equation | compartment | EC | gene rule | PMID
ATP phosphohydrolase (protein-secreting) | H2O + ATP -> H+ + ADP + Phosphate | cytosol | 7.3.2.1, 3.6.3.27 | ((NODE_14_length_4231_cov_1.993260_2800_1286 or NODE_186_length_1692_cov_1.346749_1596_88 or NODE_211_length_1628_cov_1.609284_1499_39 or NODE_215_length_1616_cov_1.177388_549_1286 or NODE_253_length_1483_cov_1.102418_1328_660) and (NODE_251_length_1485_cov_0.851562_1092_355 or NODE_82_length_2304_cov_1.229008_1318_587) and NODE_253_length_1483_cov_1.102418_639_1 and NODE_253_length_1483_cov_1.102418_1481_1062 and NODE_273_length_1410_cov_1.320330_7_1092 and NODE_55_length_2616_cov_1.397007_2171_2614) or NODE_120_length_2002_cov_1.155325_713_1417 | -
ATP:dTMP phosphotransferase | H+ + ATP + dTMP <-> ADP + dTDP | cytosol | 2.7.4.12, 2.7.4.13, 2.7.4.9 | NODE_67_length_2424_cov_1.320409_1233_610 | -
ATP:dUMP phosphotransferase | H+ + ATP + dUMP <-> ADP + dUDP | cytosol | 2.7.4.12, 2.7.4.13, 2.7.4.9 | NODE_67_length_2424_cov_1.320409_1233_610 | -

Subsystem: pyrimidine deoxyribonucleotides biosynthesis from CTP